C_symbiosum (DriesClose/Validation-PaRMMoSaHN): 4,5-dichlorocatechol degradation
Organism: an organism or community that the file does not name
11 reactions and 1 gene.

reaction | equation | compartment | EC | gene rule | PMID
rxn02970_c0: 2-Chloro-2,5-dihydro-5-oxofuran-2-acetate lyase (decyclizing) | 2-Chloro-5-oxo-2,5-dihydrofuran-2-acetate <-> H+ + 3-Chloro-cis,cis-muconate | cytosol | 5.5.1.7 | NOEMGP_17180 | -
rxn06910_c0: rxn06910 | 3-Chloro-cis,cis-muconate <-> Cl- + 4-Carboxymethylenebut-2-en-4-olide | cytosol | 5.5.1.7 | NOEMGP_17180 | -
rxn03693_c0: rxn03693 | Cl- + trans-2-Chlorodienelactone <-> 2,5-Dichloro-cis,cis-muconate | cytosol | 5.5.1.7 | NOEMGP_17180 | -
rxn04649_c0: 2-chloro-2,5-dihydro-5-oxofuran-2-acetate lyase | 2,3,5-Trichloro-cis,cis-muconate <-> Cl- + 2,5-Dichloro-carboxymethylenebut-2-en-4-olide | cytosol | 5.5.1.7 | NOEMGP_17180 | -
rxn07169_c0: 2-chloro-2,5-dihydro-5-oxofuran-2-acetate lyase (decyclizing) | 2-Chloro-cis,cis-muconate <-> Cl- + trans-4-Carboxymethylenebut-2-en-4-olide | cytosol | 5.5.1.7 | NOEMGP_17180 | -
rxn15997_c0: 2,3,5-trichlorodienelactone lyase (decyclizing) | Tetrachloro-cis,cis-muconate <-> Cl- + 2,3,5-Trichlorodienelactone | cytosol | 5.5.1.7 | NOEMGP_17180 | -
rxn16079_c0: chloromuconate cycloisomerase | 3,5-Dichloro-2-methylmuconolactone <-> H+ + Cl- + 3-Chloro-2-methyldienelactone | cytosol | 5.5.1.7 | NOEMGP_17180 | -
rxn16083_c0: chloromuconate cycloisomerase | 3,5-Dichloro-2-methylmuconate <-> Cl- + 2-Chloro-5-methyl-cis-dienelactone | cytosol | 5.5.1.7 | NOEMGP_17180 | -
rxn03612_c0: 4-Methylmuconolactone lyase (decyclizing) | 4-Methylmuconolactone <-> H+ + 3-Methyl-cis,cis-muconate | cytosol | 5.5.1.7 | NOEMGP_17180 | -
rxn07907_c0: 5-fluoromuconolactone lyase (decyclizing) | H+ + 2-Fluoro-cis,cis-muconate -> 5-Fluoromuconolactone | cytosol | 5.5.1.7 | NOEMGP_17180 | -
rxn16077_c0: chloromuconate chloromuconate | H+ + 3,5-Dichloro-2-methylmuconate <-> 3,5-Dichloro-2-methylmuconolactone | cytosol | 5.5.1.7 | NOEMGP_17180 | -